# Cationic antimicrobial peptide (CAMP) resistance - Cupriavidus necator NH9
KEGG pathway cuh01503
Organism: Cupriavidus necator NH9 (Prokaryotes > Bacteria > Betaproteobacteria > Cupriavidus)
Genes are placed on KEGG's reference pathway by orthology. The organism may not use every step.
Class: Human Diseases > Drug resistance: antimicrobial

Cationic antimicrobial peptides (CAMPs) play an important role in host defense against microbial infection and are key components of the innate immune response. These are found among all classes of life ranging from prokaryotes to humans. In addition to the natural peptides, thousands of synthetic variants have been produced. CAMPs weaken the integrity of the bacterial inner and outer membranes and subsequently kill bacterial cells. On the other hand, bacteria have developed a number of mechanisms against CAMPs. These resistance mechanisms include decreased affinity to CAMPs by substitution of anionic cell surface constituents with cationic molecules; biosynthesis and crosslinking of cell envelope components; external trapping mechanisms that bind or neutralize the CAMPs by direct secretion of proteins, or the release of CAMPs binding molecules from the host cell surface; membrane efflux pumps; and production of peptidases.

## Interactions and regulation (reference wiring, genes placed by orthology)
Key: -> activation, -| inhibition, => induced expression, =| repressed expression, --- binding, -+- dissociation, ..> indirect effect, -/- lost interaction, ... state change.
BJN34_08705 [acrA] group (BJN34_08705 [acrA], BJN34_15440 [acrA], BJN34_17980 [acrA], BJN34_19895 [acrA], BJN34_28800 [acrA]) --- BJN34_08710 [acrB] group (BJN34_08710 [acrB], BJN34_15445 [acrB], BJN34_17975 [acrB], BJN34_19900 [acrB], BJN34_28805 [acrB])
the complex of BJN34_08705 [acrA] group + BJN34_08710 [acrB] group --- BJN34_15460 [tolC]
BJN34_10420 [lpxA] -> KDO2-lipid A

## Genes
BJN34_29860: glycosyltransferase [K10012; EC 2.4.2.53]
BJN34_29875: 4-deoxy-4-formamido-L-arabinose-phosphoundecaprenol deformylase [K13014; EC 3.5.1.-]
BJN34_03570: N-acetylmuramoyl-L-alanine amidase [K01448; EC 3.5.1.28]
BJN34_17075: hypothetical protein [K01448; EC 3.5.1.28]
BJN34_13730: serine peptidase [K04771; EC 3.4.21.107]
BJN34_20815: DegQ family serine endoprotease [K04771; EC 3.4.21.107]
BJN34_25735: serine protease [K04771; EC 3.4.21.107]
BJN34_25755: hypothetical protein [K04771; EC 3.4.21.107]
BJN34_31015: serine protease [K04771; EC 3.4.21.107]
BJN34_00720: disulfide bond formation protein DsbA [K03673; EC 1.8.4.15]
BJN34_06395: peptidylprolyl isomerase [K03767; EC 5.2.1.8]
BJN34_08705: efflux transporter periplasmic adaptor subunit [K03585]
BJN34_15440: efflux transporter periplasmic adaptor subunit [K03585]
BJN34_17980: efflux transporter periplasmic adaptor subunit [K03585]
BJN34_19895: efflux transporter periplasmic adaptor subunit [K03585]
BJN34_28800: efflux transporter periplasmic adaptor subunit [K03585]
BJN34_08710: multidrug efflux RND transporter permease [K18138]
BJN34_15445: AcrB/AcrD/AcrF family protein [K18138]
BJN34_17975: RND transporter [K18138]
BJN34_19900: multidrug efflux RND transporter permease subunit [K18138]
BJN34_28805: multidrug efflux RND transporter permease [K18138]
BJN34_15460: channel protein TolC [K12340]
BJN34_10420: acyl-[acyl-carrier-protein]--UDP-N-acetylglucosamine O-acyltransferase [K00677; EC 2.3.1.129]
